A KEGG organism pathway
Organism: Actinoplanes sp. NBRC 14428 (Prokaryotes > Bacteria > Actinomycetota > Actinoplanes)
Derived from the reference map by orthology, which does not show that the pathway is active here.

## Reaction sequence 1
(1) Pimeloyl-[acyl-carrier protein] => 8-Amino-7-oxononanoate. Pimeloyl-[acyl-carrier protein] + L-Alanine <=> 8-Amino-7-oxononanoate + Acyl-carrier protein + CO2 (R10124, EC 2.3.1.47). Catalysed by 8-amino-7-oxononanoate synthase: bioF (Asp14428_64380).
(2) New starting compound: Pimeloyl-CoA => 8-Amino-7-oxononanoate. Pimeloyl-CoA + L-Alanine <=> 8-Amino-7-oxononanoate + CoA + CO2 (R03210, EC 2.3.1.47). Catalysed by 8-amino-7-oxononanoate synthase: bioF.
(3) 8-Amino-7-oxononanoate => 7,8-Diaminononanoate. S-Adenosyl-L-methionine + 8-Amino-7-oxononanoate <=> S-Adenosyl-4-methylthio-2-oxobutanoate + 7,8-Diaminononanoate (R03231, EC 2.6.1.62). Catalysed by adenosylmethionine---8-amino-7-oxononanoate aminotransferase: bioA (Asp14428_72240).
(4) 7,8-Diaminononanoate => Dethiobiotin. ATP + 7,8-Diaminononanoate + CO2 <=> ADP + Orthophosphate + Dethiobiotin (R03182, EC 6.3.3.3). Catalysed by dethiobiotin synthetase: Asp14428_64370.
(5) Dethiobiotin => Biotin. Dethiobiotin + Sulfur donor + 2 S-Adenosyl-L-methionine + 2 e- + 2 H+ <=> Biotin + 2 L-Methionine + 2 5'-Deoxyadenosine (R01078, EC 2.8.1.6). Catalysed by biotin synthase: bioB (Asp14428_64390).

## Further reactions
* Malonyl-[acp] methyl ester => 3-Ketoglutaryl-[acp] methyl ester. Malonyl-[acp] methyl ester + Malonyl-[acyl-carrier protein] <=> 3-Ketoglutaryl-[acp] methyl ester + CO2 + Acyl-carrier protein (R10115, EC 2.3.1.179). Catalysed by 3-oxoacyl-[acyl-carrier-protein] synthase II: Asp14428_15100, fabF_1 (Asp14428_27780).
* 3-Ketoglutaryl-[acp] methyl ester => 3-Hydroxyglutaryl-[acp] methyl ester. 3-Ketoglutaryl-[acp] methyl ester + NADPH + H+ <=> 3-Hydroxyglutaryl-[acp] methyl ester + NADP+ (R10116, EC 1.1.1.100). Catalysed by 3-oxoacyl-[acyl-carrier protein] reductase: fabG_7 (Asp14428_72610), Asp14428_76240, fabG_1 (Asp14428_11600), Asp14428_16770, Asp14428_17100, Asp14428_23730, Asp14428_30100, fabG_4 (Asp14428_40020), fabG_5 (Asp14428_41420), Asp14428_53770, Asp14428_58920.
* Glutaryl-[acp] methyl ester => 3-Ketopimeloyl-[acp] methyl ester. Glutaryl-[acp] methyl ester + Malonyl-[acyl-carrier protein] <=> 3-Ketopimeloyl-[acp] methyl ester + CO2 + Acyl-carrier protein (R10119, EC 2.3.1.179). Catalysed by 3-oxoacyl-[acyl-carrier-protein] synthase II: Asp14428_15100, fabF_1.
* 3-Ketopimeloyl-[acp] methyl ester => 3-Hydroxypimeloyl-[acp] methyl ester. 3-Ketopimeloyl-[acp] methyl ester + NADPH + H+ <=> 3-Hydroxypimeloyl-[acp] methyl ester + NADP+ (R10120, EC 1.1.1.100). Catalysed by 3-oxoacyl-[acyl-carrier protein] reductase: fabG_7, Asp14428_76240, fabG_1, Asp14428_16770, Asp14428_17100, Asp14428_23730, Asp14428_30100, fabG_4, fabG_5, Asp14428_53770, Asp14428_58920.
* 8-Amino-7-(carboxyamino)nonanoate => Dethiobiotin. 8-Amino-7-(carboxyamino)nonanoate + ATP <=> Dethiobiotin + ADP + Orthophosphate (R12934, EC 6.3.3.3). Catalysed by dethiobiotin synthetase: Asp14428_64370.
* Biotin => Biotinyl-5'-AMP. ATP + Biotin <=> Diphosphate + Biotinyl-5'-AMP (R01074, EC 6.3.4.15). Catalysed by BirA family transcriptional regulator, biotin operon repressor / biotin---[acetyl-CoA-carboxylase] ligase: Asp14428_55150.
* Biotinyl-5'-AMP => Holo-[carboxylase]. Biotinyl-5'-AMP + Apo-[carboxylase] <=> AMP + Holo-[carboxylase] (R05145, EC 6.3.4.15). Catalysed by BirA family transcriptional regulator, biotin operon repressor / biotin---[acetyl-CoA-carboxylase] ligase: Asp14428_55150.
* Biotin sulfoxide => Biotin. Biotin sulfoxide + NADPH + H+ <=> Biotin + NADP+ + H2O (R10127, EC 1.-.-.-). Catalysed by biotin/methionine sulfoxide reductase: bisC (Asp14428_68050).

This pathway is Biotin metabolism - Actinoplanes sp. NBRC 14428.
KEGG pathway actr00780
Class: Metabolism > Metabolism of cofactors and vitamins

Biotin (vitamin H or vitamin B7) is the essential cofactor of biotin-dependent carboxylases, such as pyruvate carboxylase and acetyl-CoA carboxylase. Mammals cannot synthesize biotin, while in bacteria, fungi, and plants it is synthesized from pimelate thioester through different pathways. In E. coli and many organisms, pimelate thioester is derived from malonyl-ACP. The pathway starts with the methylation to malonyl-ACP methyl ester, followed by the fatty acid chain elongation cycle to form pimeloyl-ACP methyl ester, which is then demethylated to form pimeloyl-ACP. Pimeloyl-ACP is converted to biotin through the final four steps in the biotin bicyclic ring assembly, which are conserved among biotin-producing organisms. In B. subtilis, biotin is derived from pimeloyl-ACP formed by oxidative cleavage of long-chain acyl-ACPs. Some bacteria synthesize biotin from pimeloyl-CoA derived from pimelate. Biotin is covalently attached to biotin-dependent carboxylase by biotin protein ligase, also known as holocarboxylase synthase in mammals, to form an active holocarboxylase. After degradation of the biotinylated carboxylase into biocytin, it is further degraded by biotinidase to release free biotin, which is recycled in holocarboxylase synthesis. Biotin is catabolized by beta-oxidation of the valeric acid side chain or oxidation of sulfur in the heterocyclic ring.

## Modules complete in this genome
* Biotin biosynthesis, pimeloyl-ACP/CoA => biotin (M00123)
